One subsystem of Model Exported from COBRA Toolbox (emilpaulitz/PCM), a genome-scale metabolic model of an organism or community that the file does not name: 3 reactions and 2 genes.

reaction | equation | compartment | EC | gene rule | PMID
ATP:UDP phosphotransferase | Adenosine 5-triphosphate + Uridine diphosphate → Adenosine 5-diphosphate + Uridine triphosphate | chloroplast | 2.7.4.6 | ATKyr_1_5G61920 | -
ATP:UMP phosphotransferase (reversible) | Adenosine 5-diphosphate + Uridine diphosphate → Adenosine 5-triphosphate + Uridine 5-phosphate | chloroplast | - | ATKyr_1_3G27880 | -
ATP:UMP phosphotransferase | Adenosine 5-triphosphate + Uridine 5-phosphate → Adenosine 5-diphosphate + Uridine diphosphate | chloroplast | - | ATKyr_1_3G27880 | -

Genes: ATKyr_1_5G61920, ATKyr_1_3G27880

Subsystem: MetaCyc:UTP and CTP de novo biosynthesis